Degradation of aromatic compounds - Leucobacter luti
KEGG pathway llut01220
Organism: Leucobacter luti (Prokaryotes > Bacteria > Actinomycetota > Leucobacter)
Projected from a reference pathway through KEGG orthologs, so not all of it need apply to this organism.
Class: Pathway map

[Homoprotocatechuate degradation, homoprotocatechuate => 2-oxohept-3-enedioate (module M00533, partly present)]
1) 3,4-Dihydroxyphenylacetate => 2-Hydroxy-5-carboxymethylmuconate semialdehyde. Reaction R03303. No gene is listed for this step.
2) 2-Hydroxy-5-carboxymethylmuconate semialdehyde => 5-Carboxymethyl-2-hydroxymuconate. 2-Hydroxy-5-carboxymethylmuconate semialdehyde + NAD+ + H2O <=> 5-Carboxymethyl-2-hydroxymuconate + NADH + H+ (R04418, EC 1.2.1.60). Catalysed by 5-carboxymethyl-2-hydroxymuconic-semialdehyde dehydrogenase: hpaE (K1X41_14310).
3) 5-Carboxymethyl-2-hydroxymuconate => 5-Carboxy-2-oxohept-3-enedioate. Reaction R04379. No gene is listed for this step.
4) 5-Carboxy-2-oxohept-3-enedioate => 2-Hydroxyhepta-2,4-dienedioate. 5-Carboxy-2-oxohept-3-enedioate <=> 2-Hydroxyhepta-2,4-dienedioate + CO2 (R04380, EC 4.1.1.68). Catalysed by 5-oxopent-3-ene-1,2,5-tricarboxylate decarboxylase / 2-hydroxyhepta-2,4-diene-1,7-dioate isomerase: K1X41_14320.
5) 2-Hydroxyhepta-2,4-dienedioate => 2-Oxohept-3-enedioate. 2-Oxohept-3-enedioate <=> 2-Hydroxyhepta-2,4-dienedioate (R04134, EC 5.3.3.-). Catalysed by 5-oxopent-3-ene-1,2,5-tricarboxylate decarboxylase / 2-hydroxyhepta-2,4-diene-1,7-dioate isomerase: K1X41_14320.

[Further reactions]
* Catechol => 2-Hydroxymuconate semialdehyde. Catechol + Oxygen <=> 2-Hydroxymuconate semialdehyde (R00816, EC 1.13.11.2). Catalysed by catechol 2,3-dioxygenase: K1X41_05605, K1X41_11350.
* 4-Methylcatechol => 2-Hydroxy-5-methyl-cis,cis-muconic semialdehyde. 4-Methylcatechol + Oxygen <=> 2-Hydroxy-5-methyl-cis,cis-muconic semialdehyde (R05295, EC 1.13.11.2). Catalysed by catechol 2,3-dioxygenase: K1X41_05605, K1X41_11350.
* trans-Cinnamate => cis-3-(3-Carboxyethenyl)-3,5-cyclohexadiene-1,2-diol. trans-Cinnamate + Oxygen + NADH + H+ <=> cis-3-(3-Carboxyethenyl)-3,5-cyclohexadiene-1,2-diol + NAD+ (R06783, EC 1.14.12.19). Catalysed by 3-phenylpropionate/trans-cinnamate dioxygenase ferredoxin component: K1X41_01780.
* 2-Hydroxycyclohexane-1-carbonyl-CoA => 2-Oxocyclohexane-1-carbonyl-CoA. 2-Hydroxycyclohexane-1-carbonyl-CoA + NAD+ <=> 2-Oxocyclohexane-1-carbonyl-CoA + NADH + H+ (R05582, EC 1.1.1.-). Catalysed by 2-hydroxycyclohexanecarboxyl-CoA dehydrogenase: K1X41_14650.
* 2,3-Dihydroxytoluene => 2-Hydroxy-6-keto-2,4-heptadienoate. 2,3-Dihydroxytoluene + Oxygen <=> 2-Hydroxy-6-keto-2,4-heptadienoate (R04089, EC 1.13.11.2). Catalysed by catechol 2,3-dioxygenase: K1X41_05605, K1X41_11350.
* Adipate semialdehyde => Adipate. Adipate semialdehyde + NADP+ + H2O <=> Adipate + NADPH + H+ (R05099, EC 1.2.1.4). Catalysed by NADP-dependent aldehyde dehydrogenase: K1X41_04820.
* 3-Vinylcatechol => 2-Hydroxy-6-oxoocta-2,4,7-trienoate. 3-Vinylcatechol + Oxygen <=> 2-Hydroxy-6-oxoocta-2,4,7-trienoate (R05404, EC 1.13.11.2). Catalysed by catechol 2,3-dioxygenase: K1X41_05605, K1X41_11350.
* Phenylpropanoate => cis-3-(Carboxy-ethyl)-3,5-cyclo-hexadiene-1,2-diol. Phenylpropanoate + Oxygen + NADH + H+ <=> cis-3-(Carboxy-ethyl)-3,5-cyclo-hexadiene-1,2-diol + NAD+ (R06782, EC 1.14.12.19). Catalysed by 3-phenylpropionate/trans-cinnamate dioxygenase ferredoxin component: K1X41_01780.
* 1-Hydroxymethylnaphthalene => 1-Naphthaldehyde. 1-Hydroxymethylnaphthalene + NAD+ <=> 1-Naphthaldehyde + NADH + H+ (R06917, EC 1.1.1.1). Catalysed by S-(hydroxymethyl)glutathione dehydrogenase / alcohol dehydrogenase: K1X41_03155, K1X41_13950, K1X41_14710; alcohol dehydrogenase, propanol-preferring: adhP (K1X41_02990), K1X41_08015.
* (2-Naphthyl)methanol => 2-Naphthaldehyde. (2-Naphthyl)methanol + NAD+ <=> 2-Naphthaldehyde + NADH + H+ (R06927, EC 1.1.1.1). Catalysed by S-(hydroxymethyl)glutathione dehydrogenase / alcohol dehydrogenase: K1X41_03155, K1X41_13950, K1X41_14710; alcohol dehydrogenase, propanol-preferring: adhP, K1X41_08015.
